(S)-lactate fermentation to propanoate, acetate and hydrogen in an organism or community that the file does not name
Subsystem of ecoli_k12 (kshitijtandon/fisabio-gapseq-workshop), a genome-scale metabolic model of an organism or community that the file does not name. It holds 17 reactions and 24 genes.

1. ATP:acetate phosphotransferase, EC 2.7.2.15, 2.7.2.1
   ATP + Acetate <=> ADP + Acetylphosphate  (cytosol)
   Genes: NP_416799.1 or NP_416956.1 or NP_417585.2
   KEGG R00315; MetaNetX MNXR95269

2. acetyl-CoA:phosphate acetyltransferase, EC 2.3.1.8
   Phosphate + Acetyl-CoA <=> CoA + Acetylphosphate  (cytosol)
   Genes: NP_416800.1 or NP_416953.1
   KEGG R00230; MetaNetX MNXR103319

3. (S)-malate:NAD+ oxidoreductase, EC 1.1.1.37
   NAD + L-Malate <=> H+ + NADH + Oxaloacetate  (cytosol)
   Genes: NP_417703.1
   KEGG R00342; MetaNetX MNXR101439

4. (S)-Lactate:NAD+ oxidoreductase, EC 1.1.1.27
   NAD + L-Lactate <=> H+ + Pyruvate + NADH  (cytosol)
   Genes: NP_414840.1 or NP_414841.1
   KEGG R00703; MetaNetX MNXR101040

5. Acetyl-CoA:formate C-acetyltransferase, EC 2.3.1.54
   Pyruvate + CoA => Acetyl-CoA + Formate  (cytosol)
   Genes: NP_415423.1 or YP_026205.1
   KEGG R00212; MetaNetX MNXR102514

6. Pyruvate:carbon-dioxide ligase (ADP-forming), EC 6.4.1.1
   Pyruvate + ATP + H2CO3 => Phosphate + H+ + ADP + Oxaloacetate  (cytosol)
   KEGG R00344; MetaNetX MNXR102391

7. (R)-Methylmalonyl-CoA CoA-carbonylmutase, EC 5.4.99.2
   L-methylmalonyl-CoA <=> Succinyl-CoA  (cytosol)
   Genes: NP_417392.1
   KEGG R00833; MetaNetX MNXR101661

8. (S)-malate hydro-lyase (fumarate-forming), EC 4.2.1.2
   L-Malate <=> H2O + Fumarate  (cytosol)
   Genes: NP_416128.1 or NP_416129.1 or NP_418546.1 or NP_418562.4
   KEGG R01082; MetaNetX MNXR99705

9. fumarate reductase, EC 1.3.5.1
   Fumarate + Menaquinol 8 => Succinate + Menaquinone 8  (cytosol)
   Genes: (NP_415251.1 or NP_415252.1 or NP_418578.1) and NP_418575.1 and NP_418576.1

10. fumarate reductase complex (i.e. FRD, involved in anaerobic respiration, repressed in aerobic respiration), EC 1.3.5.1
   Succinate + Ubiquinone-8 => Fumarate + Ubiquinol-8  (cytosol)
   Genes: (NP_415251.1 or NP_415252.1 or NP_417069.1 or NP_418578.1) and NP_418575.1 and NP_418576.1

11. fumarate reductase, EC 1.3.5.1
   Fumarate + 2-Demethylmenaquinol 8 => Succinate + 2-Demethylmenaquinone 8  (cytosol)
   Genes: (NP_415251.1 or NP_415252.1 or NP_418578.1) and NP_418575.1 and NP_418576.1

12. Succinic dehydrogenase, EC 1.3.5.1
   Succinate + Ubiquinone-6 => Fumarate + Ubiquinol-6  (cytosol)
   Genes: (NP_415251.1 or NP_415252.1 or NP_417069.1 or NP_418578.1) and NP_418575.1 and NP_418576.1

13. succinate dehydrogenase (menaquinol 7:0 proton), EC 1.3.5.1
   Fumarate [cytosol] + mql7 [extracellular space] <=> Succinate [cytosol] + Menaquinone 7 [extracellular space]
   Genes: (NP_415251.1 or NP_415252.1 or NP_418578.1) and NP_418575.1 and NP_418576.1

14. succinate dehydrogenase (methylmenaquinol 7: 0proton), EC 1.3.5.1
   Fumarate [cytosol] + methymenaquinol 7 [extracellular space] => Succinate [cytosol] + methylmenaquinone 7 [extracellular space]
   Genes: (NP_415251.1 or NP_415252.1 or NP_418578.1) and NP_418575.1 and NP_418576.1

15. 3-Mercaptolactate:NAD+ oxidoreductase, EC 1.1.1.27
   NAD + 3-Mercaptolactate <=> H+ + NADH + Mercaptopyruvate  (cytosol)
   Genes: NP_414840.1 or NP_414841.1
   KEGG R03104; MetaNetX MNXR107949

16. propanoyl-CoA:formate C-propanoyltransferase, EC 2.3.1.54
   CoA + 2-Oxobutyrate => Formate + Propionyl-CoA  (cytosol)
   Genes: NP_415423.1 or YP_026205.1
   KEGG R06987; MetaNetX MNXR102135

17. methylmalonyl-CoA carboxy-lyase, EC 4.1.1.9
   H+ + L-methylmalonyl-CoA => CO2 + Propionyl-CoA  (cytosol)
   Genes: NP_415613.1 and (NP_416319.1 or NP_417394.4)

Genes: NP_415423.1, YP_026205.1, NP_416800.1, NP_416953.1, NP_416799.1, NP_416956.1, NP_417585.2, NP_417703.1, NP_414840.1, NP_414841.1, NP_417392.1, NP_416128.1, NP_416129.1, NP_418546.1, NP_418562.4, NP_415251.1, NP_415252.1, NP_418578.1, NP_418575.1, NP_418576.1, NP_417069.1, NP_415613.1, NP_416319.1, NP_417394.4